Flavonoid, isoflavonoid, and polyphenol metabolism in Escherichia coli KTE137
Subsystem of AGORA2 Escherichia coli KTE137, a genome-scale metabolic model of Escherichia coli KTE137, version 2.01. It holds 22 reactions and 20 genes.

reaction | equation | compartment | EC | gene rule | PMID
S-Adenosyl-L-methionine:zymosterol C-methyltransferase | S-Adenosyl-L-methionine + zymosterol <-> S-Adenosyl-L-homocysteine + Fecosterol + proton | cytosol | - | WIY_RS08915 or WP_000816232.1 | -
S-Adenosyl-L-methionine: Cycloartenol Methyltransferase | S-Adenosyl-L-methionine + Cycloartenol <-> 24-Methylenecycloartanol + S-Adenosyl-L-homocysteine + proton | cytosol | - | WP_000816232.1 or WIY_RS08915 | -
S-Adenosyl-L-methionine:cytochrome-c-L-lysine N6-methyltransferase | Protein N6,N6-dimethyl-L-lysine + S-Adenosyl-L-methionine <-> Protein N6,N6,N6-trimethyl-L-lysine + S-Adenosyl-L-homocysteine | cytosol | - | WIY_RS11815 | -
S-Adenosyl-L-methionine:calmodulin-L-lysine N6-methyltransferase | S-Adenosyl-L-methionine + Calmodulin L-lysine <-> S-Adenosyl-L-homocysteine + Calmodulin N6-methyl-L-lysine + proton | cytosol | - | WIY_RS11815 | -
S-adenosyl-L-methionine:16-methoxy-2,3-dihydro-3-hydroxytabersonine N-methyltransferase | 16-Methoxy-2,3-dihydro-3-hydroxytabersonine + S-Adenosyl-L-methionine <-> S-Adenosyl-L-homocysteine + Deacetoxyvindoline + proton | cytosol | - | WIY_RS22100 or WP_000805462.1 | -
S-Adenosyl-L-methionine:5,7,4-trihydroxyflavone 4-O-methyltransferase | S-Adenosyl-L-methionine + Apigenin <-> Acacetin + S-Adenosyl-L-homocysteine + proton | cytosol | - | WP_000098896.1 or WIY_RS15270 | -
hydroxycinnamoyl-CoA:anthocyanidin 3,5-diglucoside 5-O-glucoside-6-O-hydroxycinnamoyltransferase | Caffeoyl-CoA + Pelargonidin 3,5-di-beta-D-glucoside <-> Coenzyme A + proton + Pelargonidin 3-glucoside 5-caffeoylglucoside | cytosol | - | WIY_RS04100 | -
hydroxycinnamoyl-CoA:anthocyanidin 3,5-diglucoside 5-O-glucoside-6-O-hydroxycinnamoyltransferase | Caffeoyl-CoA + Delphinidin 3,5-diglucoside <-> Coenzyme A + Delphinidin 3-glucoside 5-caffoyl-glucoside + proton | cytosol | - | WIY_RS04100 | -
hydroxycinnamoyl-CoA:anthocyanidin 3,5-diglucoside 5-O-glucoside-6-O-hydroxycinnamoyltransferase | 4-coumaroyl-CoA(4-) + Pelargonidin 3,5-di-beta-D-glucoside <-> Pelargonidin 3-O-beta-D-glucoside 5-O-(6-coumaroyl-beta-D-glucoside) + Coenzyme A | cytosol | - | WIY_RS04100 | -
hydroxycinnamoyl-CoA:anthocyanidin 3,5-diglucoside 5-O-glucoside-6-O-hydroxycinnamoyltransferase | 4-coumaroyl-CoA(4-) + Delphinidin 3,5-diglucoside <-> Delphinidin 3-O-beta-D-glucoside 5-O-(6-coumaroyl-beta-D-glucoside) + Coenzyme A | cytosol | - | WIY_RS04100 | -
hydroxycinnamoyl-CoA:anthocyanidin 3,5-diglucoside 5-O-glucoside-6-O-hydroxycinnamoyltransferase | Caffeoyl-CoA + Cyanin <-> Cyanidin 3-glucoside 5-caffeoylglucoside + Coenzyme A + proton | cytosol | - | WIY_RS04100 | -
hydroxycinnamoyl-CoA:anthocyanidin 3,5-diglucoside 5-O-glucoside-6-O-hydroxycinnamoyltransferase | 4-coumaroyl-CoA(4-) + Cyanin <-> Cyanidin 3-O-beta-D-glucoside 5-O-(6-coumaroyl-beta-D-glucoside) + Coenzyme A | cytosol | - | WIY_RS04100 | -
Kievitone-hydrate hydro-lyase | Kievitone hydrate <-> Water + Kievitone | cytosol | - | WIY_RS16775 | -
4-Methylumbelliferyl-acetate acylhydrolase | 4-Methylumbelliferyl acetate + Water <-> Acetate + proton + Hymecromone | cytosol | - | WP_000801819.1 or WIY_RS20705 | -
Malonyl-CoA:anthranilate N-malonyltransferase | anthranilate + Malonyl-CoA <-> Coenzyme A + N-Malonylanthranilate | cytosol | - | WIY_RS21950 or WP_001186653.1 | -
(R)-mandelate:NAD+ 2-oxidoreductase | Nicotinamide adenine dinucleotide + (R)-Mandelate <-> Benzoylformate + proton + Nicotinamide adenine dinucleotide - reduced | cytosol | - | WIY_RS05885 or WP_001289179.1 or WP_000799949.1 | -
(R)-(+)-Citronellal:NAD+ Oxidoreductase | Water + Nicotinamide adenine dinucleotide + (R)-(+)-Citronellal <-> Citronellate + 2 proton + Nicotinamide adenine dinucleotide - reduced | cytosol | - | WIY_RS05885 or WP_001289179.1 or WP_000799949.1 | -
(S)-(-)-Citronellal:NAD+ Oxidoreductase | Water + Nicotinamide adenine dinucleotide + (S)-3,7-Dimethyloct-6-enal <-> Citronellate + 2 proton + Nicotinamide adenine dinucleotide - reduced | cytosol | - | WIY_RS05885 or WP_001289179.1 or WP_000799949.1 | -
thiomorpholine-3-carboxylate:NADP+ 5,6-oxidoreductase | Nicotinamide adenine dinucleotide phosphate + Thiomorpholine 3-carboxylate <-> 3,4-Dehydrothiomorpholine-3-carboxylate + proton + Nicotinamide adenine dinucleotide phosphate - reduced | cytosol | - | WP_001179443.1 or WIY_RS18435 | -
thiomorpholine-3-carboxylate:NAD+ 5,6-oxidoreductase | Nicotinamide adenine dinucleotide + Thiomorpholine 3-carboxylate <-> 3,4-Dehydrothiomorpholine-3-carboxylate + proton + Nicotinamide adenine dinucleotide - reduced | cytosol | - | WIY_RS18435 or WP_001179443.1 | -
violaxanthin-neoxanthin isomerase (epoxide-opening) | Violaxanthin <-> Neoxanthin | cytosol | - | WIY_RS19325 or WIY_RS22815 | -
violaxanthin-neoxanthin isomerase (epoxide-opening) | 9-cis-Neoxanthin <-> 9-cis-Violaxanthin | cytosol | - | WIY_RS19325 or WIY_RS22815 | -

Genes: WIY_RS08915, WP_000816232.1, WIY_RS11815, WIY_RS04100, WIY_RS16775, WP_000801819.1, WIY_RS20705, WIY_RS21950, WP_001186653.1, WIY_RS22100, WP_000805462.1, WIY_RS05885, WP_001289179.1, WP_000799949.1, WP_000098896.1, WIY_RS15270, WP_001179443.1, WIY_RS18435, WIY_RS19325, WIY_RS22815